Terpenoid backbone biosynthesis in an organism or community that the file does not name
Subsystem of SRR9206317.asm1 (Gibbons-Lab/2021_microbiome_course_data), a genome-scale metabolic model of an organism or community that the file does not name. It holds 4 reactions and 3 genes.
The model file names no subsystems; reactions are grouped by the subsystem or pathway that their identifiers have in BiGG, VMH, KEGG or MetaCyc, so a group may be only a fragment of its pathway.

- Geranylgeranyl diphosphate + Isopentenyl diphosphate -> All trans Pentaprenyl diphosphate + Diphosphate in the cytosol. Geranylgeranyltranstransferase (EC 2.5.1.81), encoded by k141_38_296 or k141_6_312. Rhea 25694, 25695; KEGG R07475; MetaNetX MNXR100137.
- Isopentenyl diphosphate + All trans Pentaprenyl diphosphate -> All trans Hexaprenyl diphosphate + Diphosphate in the cytosol. Trans pentaprenyltranstransferase (EC 2.5.1.-), encoded by k141_38_296. Rhea 22632, 22633; KEGG R05613; MetaNetX MNXR103150.
- 2-C-methyl-D-erythritol 2,4-cyclodiphosphate + Reduced ferredoxin + H+ <-> Oxidized ferredoxin + 1-hydroxy-2-methyl-2-(E)-butenyl 4-diphosphate + H2O in the cytosol. MECDPDH4E, encoded by k141_6_303.
- 2-C-methyl-D-erythritol 2,4-cyclodiphosphate + NADPH -> 1-hydroxy-2-methyl-2-(E)-butenyl 4-diphosphate + H2O + NADP+ in the cytosol. 2C-methyl-D-erythritol 2,4 cyclodiphosphate dehydratase, encoded by k141_6_303. MetaNetX MNXR101451.

Genes: k141_38_296, k141_6_312, k141_6_303